A KEGG organism pathway
Organism: Dickeya fangzhongdai ND14b (Prokaryotes > Bacteria > Enterobacteria > Dickeya)
Derived from the reference map by orthology, which does not show that the pathway is active here.

Reaction sequence 1 (genes listed for only part of it)
1. Sulfur-carrier protein => Adenylyl-[sulfur-carrier protein]. Sulfur-carrier protein + ATP <=> Adenylyl-[sulfur-carrier protein] + Diphosphate (R07459, EC 2.7.7.73). Catalysed by sulfur carrier protein ThiS adenylyltransferase: LH89_11005.
2. Adenylyl-[sulfur-carrier protein] => Thiocarboxy-[sulfur-carrier protein]. [Enzyme]-S-sulfanylcysteine + Adenylyl-[sulfur-carrier protein] + Reduced acceptor <=> AMP + Thiocarboxy-[sulfur-carrier protein] + [Enzyme]-cysteine + Acceptor (R07461, EC 2.8.1.4). Catalysed by tRNA uracil 4-sulfurtransferase: LH89_06770.
3. New starting compound: L-Tyrosine => Iminoglycine. L-Tyrosine + S-Adenosyl-L-methionine + Reduced acceptor <=> Iminoglycine + 4-Cresol + 5'-Deoxyadenosine + L-Methionine + Acceptor (R10246, EC 4.1.99.19). Catalysed by 2-iminoacetate synthase: thiH (LH89_11020).
4. 1-Deoxy-D-xylulose 5-phosphate + Iminoglycine + Thiocarboxy-[sulfur-carrier protein] => 2-[(2R,5Z)-2-Carboxy-4-methylthiazol-5(2H)-ylidene]ethyl phosphate. 1-Deoxy-D-xylulose 5-phosphate + Iminoglycine + Thiocarboxy-[sulfur-carrier protein] <=> 2-[(2R,5Z)-2-Carboxy-4-methylthiazol-5(2H)-ylidene]ethyl phosphate + Sulfur-carrier protein + 2 H2O (R10247, EC 2.8.1.10). Catalysed by thiazole synthase: LH89_11015.
5. 2-[(2R,5Z)-2-Carboxy-4-methylthiazol-5(2H)-ylidene]ethyl phosphate => 2-(2-Carboxy-4-methylthiazol-5-yl)ethyl phosphate. Reaction R09977. No gene is listed for this step.
6. New starting compound: Aminoimidazole ribotide => 4-Amino-2-methyl-5-(phosphooxymethyl)pyrimidine. Aminoimidazole ribotide + S-Adenosyl-L-methionine <=> 4-Amino-2-methyl-5-(phosphooxymethyl)pyrimidine + 5'-Deoxyadenosine + L-Methionine + Formate + CO (R03472, EC 4.1.99.17). Catalysed by phosphomethylpyrimidine synthase: LH89_10995.
7. 4-Amino-2-methyl-5-(phosphooxymethyl)pyrimidine => 4-Amino-5-hydroxymethyl-2-methylpyrimidine diphosphate. ATP + 4-Amino-2-methyl-5-(phosphooxymethyl)pyrimidine <=> ADP + 4-Amino-5-hydroxymethyl-2-methylpyrimidine diphosphate (R04509, EC 2.7.4.7). Catalysed by hydroxymethylpyrimidine/phosphomethylpyrimidine kinase: LH89_18775.
8. 4-Amino-5-hydroxymethyl-2-methylpyrimidine diphosphate + 2-(2-Carboxy-4-methylthiazol-5-yl)ethyl phosphate => Thiamin monophosphate. 4-Amino-5-hydroxymethyl-2-methylpyrimidine diphosphate + 2-(2-Carboxy-4-methylthiazol-5-yl)ethyl phosphate <=> Thiamin monophosphate + Diphosphate + CO2 (R10712, EC 2.5.1.3). Catalysed by thiamine-phosphate pyrophosphorylase: LH89_11000.
9. Thiamin monophosphate => Thiamin diphosphate. ATP + Thiamin monophosphate <=> ADP + Thiamin diphosphate (R00617, EC 2.7.4.16). Catalysed by thiamine-monophosphate kinase: LH89_06795.

Reaction sequence 2
1. 5-(2-Hydroxyethyl)-4-methylthiazole => 4-Methyl-5-(2-phosphooxyethyl)thiazole. ATP + 5-(2-Hydroxyethyl)-4-methylthiazole <=> ADP + 4-Methyl-5-(2-phosphooxyethyl)thiazole (R04448, EC 2.7.1.50). Catalysed by hydroxyethylthiazole kinase: LH89_18770.
2. New starting compound: 4-Amino-5-hydroxymethyl-2-methylpyrimidine => 4-Amino-2-methyl-5-(phosphooxymethyl)pyrimidine. ATP + 4-Amino-5-hydroxymethyl-2-methylpyrimidine <=> ADP + 4-Amino-2-methyl-5-(phosphooxymethyl)pyrimidine (R03471, EC 2.7.1.49). Catalysed by hydroxymethylpyrimidine/phosphomethylpyrimidine kinase: LH89_18775.
3. 4-Amino-2-methyl-5-(phosphooxymethyl)pyrimidine => 4-Amino-5-hydroxymethyl-2-methylpyrimidine diphosphate. Reaction R04509 (LH89_18775), as in step 7 of reaction sequence 1.
4. 4-Amino-5-hydroxymethyl-2-methylpyrimidine diphosphate + 4-Methyl-5-(2-phosphooxyethyl)thiazole => Thiamin monophosphate. 4-Amino-5-hydroxymethyl-2-methylpyrimidine diphosphate + 4-Methyl-5-(2-phosphooxyethyl)thiazole <=> Diphosphate + Thiamin monophosphate (R03223, EC 2.5.1.3). Catalysed by thiamine-phosphate pyrophosphorylase: LH89_11000.

Further reactions
- Thiamin monophosphate => Thiamine. Thiamin monophosphate + H2O <=> Thiamine + Orthophosphate (R02135, EC 3.1.3.1, 3.1.3.100). Catalysed by alkaline phosphatase: LH89_13555; ribosome biogenesis GTPase / thiamine phosphate phosphatase: LH89_15015.
- Thiamin diphosphate => Thiamin monophosphate. Thiamin diphosphate + H2O <=> Thiamin monophosphate + Orthophosphate (R00615, EC 3.6.1.-). Catalysed by ribosome biogenesis GTPase / thiamine phosphate phosphatase: LH89_15015.
- Thiamin diphosphate => Thiamin triphosphate. Thiamin diphosphate + ADP <=> Thiamin triphosphate + AMP (R11319, EC 2.7.4.3). Catalysed by adenylate kinase: adk (LH89_06525).
- Thiamine => Thiamin monophosphate. ATP + Thiamine <=> ADP + Thiamin monophosphate (R02134, EC 2.7.1.89). Catalysed by thiamine kinase: LH89_21185.
- D-Glyceraldehyde 3-phosphate + Pyruvate => 1-Deoxy-D-xylulose 5-phosphate. Pyruvate + D-Glyceraldehyde 3-phosphate <=> 1-Deoxy-D-xylulose 5-phosphate + CO2 (R05636, EC 2.2.1.7). Catalysed by 1-deoxy-D-xylulose-5-phosphate synthase: LH89_06785.
- [Enzyme]-cysteine + L-Cysteine => [Enzyme]-S-sulfanylcysteine. [Enzyme]-cysteine + L-Cysteine <=> [Enzyme]-S-sulfanylcysteine + L-Alanine (R07460, EC 2.8.1.7). Catalysed by cysteine desulfurase: LH89_15240, LH89_18535.

Compounds on the reference map, across all species
NAD+; Pyridoxal phosphate; Pyruvate; Glycine; Thiamin diphosphate; L-Tyrosine; L-Cysteine; D-Glyceraldehyde 3-phosphate; Thiamine; Thiamin monophosphate; 4-Amino-5-hydroxymethyl-2-methylpyrimidine; Thiamine acetic acid; Thiamin triphosphate; Aminoimidazole ribotide; 5-(2-Hydroxyethyl)-4-methylthiazole; 4-Methyl-5-(2-phosphooxyethyl)thiazole; 4-Amino-2-methyl-5-(phosphooxymethyl)pyrimidine; 4-Amino-5-hydroxymethyl-2-methylpyrimidine diphosphate; Thiamine aldehyde; 1-Deoxy-D-xylulose 5-phosphate; Iminoglycine; Sulfur-carrier protein; [Enzyme]-cysteine; [Enzyme]-S-sulfanylcysteine; Adenylyl-[sulfur-carrier protein]; Thiocarboxy-[sulfur-carrier protein]; N-Formyl-4-amino-5-aminomethyl-2-methylpyrimidine; 2-[(2R,5Z)-2-Carboxy-4-methylthiazol-5(2H)-ylidene]ethyl phosphate; 2-(2-Carboxy-4-methylthiazol-5-yl)ethyl phosphate; 4-Amino-5-aminomethyl-2-methylpyrimidine; ADP-5-ethyl-4-methylthiazole-2-carboxylate

This pathway is Thiamine metabolism - Dickeya fangzhongdai ND14b.
KEGG pathway ced00730
Class: Metabolism > Metabolism of cofactors and vitamins

Modules complete in this genome
- Thiamine biosynthesis, prokaryotes, AIR (+ DXP/tyrosine) => TMP/TPP (M00127)
- Thiamine salvage pathway, HMP/HET => TMP (M00899)

Related pathways
- Glycolysis / Gluconeogenesis; Purine metabolism; Glycine, serine and threonine metabolism; Cysteine and methionine metabolism; Phenylalanine, tyrosine and tryptophan biosynthesis; Vitamin B6 metabolism
